lysinedegradationII in an organism or community that the file does not name
Subsystem of PlantCoreMetabolism v2.0.0 (corihart/Thesis_code), a genome-scale metabolic model of an organism or community that the file does not name. It holds 3 reactions.

1. ALLYSINE-DEHYDROG-RXN:NIL (ALLYSINE_DEHYDROG_RXN_c), EC 1.2.1.31
   H2O + Allysine + NAD → 2 H+ + NADH + CPD-468  (cytoplasm)

2. 2-AMINOADIPATE-AMINOTRANSFERASE-RXN:2-aminoadipate aminotransferase (2_AMINOADIPATE_AMINOTRANSFERASE_RXN_c), EC 2.6.1.39
   2-KETOGLUTARATE + CPD-468 → L-Glutamate + 2K-ADIPATE  (cytoplasm)

3. 2-KETO-ADIPATE-DEHYDROG-RXN:NIL (2_KETO_ADIPATE_DEHYDROG_RXN_m)
   2K-ADIPATE + CO-A + NAD → GLUTARYL-COA + CARBON-DIOXIDE + NADH  (mitochondrion)